# Pentose and glucuronate interconversions - Burkholderia multivorans ATCC 17616 (JGI)
KEGG pathway bmu00040
Organism: Burkholderia multivorans ATCC 17616 (JGI) (Prokaryotes > Bacteria > Betaproteobacteria > Burkholderia)
The steps and any description are KEGG's general ones. This genome's genes are matched to them by orthology.
Class: Metabolism > Carbohydrate metabolism

## Reactions
UDP-glucose <=> UDP-glucuronate. UDP-glucose + H2O + 2 NAD+ <=> UDP-glucuronate + 2 NADH + 2 H+ (R00286, EC 1.1.1.22). Catalysed by UDPglucose 6-dehydrogenase: Bmul_2253, Bmul_4918, Bmul_3767.
D-Xylulose <=> D-Xylulose 5-phosphate. ATP + D-Xylulose <=> ADP + D-Xylulose 5-phosphate (R01639, EC 2.7.1.17). Catalysed by xylulokinase: Bmul_0692, Bmul_0711, Bmul_4208.
Pectate => Digalacturonate. Pectate + H2O <=> Digalacturonate + Pectate (R02360, EC 3.2.1.15). Catalysed by polygalacturonase: Bmul_5982.
D-Glucose 1-phosphate => UDP-glucose. UTP + D-Glucose 1-phosphate <=> Diphosphate + UDP-glucose (R00289, EC 2.7.7.9). Catalysed by UTP--glucose-1-phosphate uridylyltransferase: Bmul_1875, Bmul_4605.
D-Mannonate <=> 2-Dehydro-3-deoxy-D-gluconate. D-Mannonate <=> 2-Dehydro-3-deoxy-D-gluconate + H2O (R05606, EC 4.2.1.8). Catalysed by mannonate dehydratase: Bmul_4154.
D-Xylose => D-Xylonolactone. D-Xylose + NAD+ <=> D-Xylonolactone + NADH + H+ (R01429, EC 1.1.1.175). Catalysed by D-xylose 1-dehydrogenase: Bmul_2761.
D-Xylonate <=> 2-Dehydro-3-deoxy-D-xylonate. D-Xylonate <=> 2-Dehydro-3-deoxy-D-xylonate + H2O (R02429, EC 4.2.1.82). Catalysed by xylonate dehydratase: Bmul_4584.
2,5-Dioxopentanoate => 2-Oxoglutarate. 2,5-Dioxopentanoate + NADP+ + H2O <=> 2-Oxoglutarate + NADPH + H+ (R00264, EC 1.2.1.26). Catalysed by 2,5-dioxopentanoate dehydrogenase: Bmul_4450, Bmul_3399.
D-Xylose <=> D-Xylulose (R01432, EC 5.3.1.5). Catalysed by xylose isomerase: Bmul_4207.
Pectate => D-Galacturonate. Pectate + H2O <=> D-Galacturonate + Pectate (R01982, EC 3.2.1.15). Catalysed by polygalacturonase: Bmul_5982.
D-Ribulose 5-phosphate <=> D-Xylulose 5-phosphate (R01529, EC 5.1.3.1). Catalysed by ribulose-phosphate 3-epimerase: Bmul_2858.
D-Ribulose <=> D-Ribulose 5-phosphate. ATP + D-Ribulose <=> ADP + D-Ribulose 5-phosphate (R01526, EC 2.7.1.16). Catalysed by ribulokinase: Bmul_3787.
L-Ribulose <=> L-Ribulose 5-phosphate. ATP + L-Ribulose <=> ADP + L-Ribulose 5-phosphate (R02439, EC 2.7.1.16). Catalysed by ribulokinase: Bmul_3787.
D-Arabitol <=> D-Xylulose. D-Arabitol + NAD+ <=> D-Xylulose + NADH + H+ (R05604, EC 1.1.1.11). Catalysed by D-arabinitol 4-dehydrogenase: Bmul_0712.
